Organism: Escherichia coli K-12 MG1655
Source: ECMDB

## Reactions of these enzymes among the pathway's metabolites
1. Dihydroxyacetone phosphate + Hydrogen Ion + NADPH => NADP + Glycerol 3-phosphate; enzyme: Glycerol-3-phosphate dehydrogenase [NAD(P)+] (gpsA)
2. DG(19:1(9Z)/18:1(9Z)/0:0) + Hydrogen Ion + Cytidine triphosphate => Pyrophosphate + CDP-DG(19:1(9Z)/18:1(9Z)); enzyme: Phosphatidate cytidylyltransferase (cdsA)
3. CDP-DG(19:1(9Z)/18:1(9Z)) + Glycerol 3-phosphate => Hydrogen Ion + Cytidine monophosphate + PGP(18:1(9Z)/18:1(9Z)); enzyme: CDP-diacylglycerol--glycerol-3-phosphate 3-phosphatidyltransferase (pgsA)

## Proteins
1-acyl-sn-glycerol-3-phosphate acyltransferase (plsC, b3018, P26647); Acyl carrier protein (acpP, b1094, P0A6A8); CDP-diacylglycerol--glycerol-3-phosphate 3-phosphatidyltransferase (pgsA, b1912, P0ABF8); CDP-diacylglycerol--serine O-phosphatidyltransferase (pssA, b2585, P23830); Cardiolipin synthase C (clsC, b1046, P75919); Glycerol-3-phosphate acyltransferase (plsB, b4041, P0A7A7); Glycerol-3-phosphate dehydrogenase [NAD(P)+] (gpsA, b3608, P0A6S7); Phosphatidate cytidylyltransferase (cdsA, b0175, P0ABG1); Phosphatidylserine decarboxylase proenzyme (psd, b4160, P0A8K1)

## Metabolites
CDP-DG(19:1(9Z)/18:1(9Z)); CL(17:0cycw7c/17:0cycw7c/17:0cycw7c/14:0); Carbon dioxide; Coenzyme A; Cytidine monophosphate; Cytidine triphosphate; DG(19:1(9Z)/18:1(9Z)/0:0); Dihydroxyacetone phosphate; Ethanolamine; Glycerol 3-phosphate; Hydrogen ion; L-Serine; LPA(18:1(9Z)/0:0); NADP; NADPH; Octadecenoyl-CoA (N-C18:1CoA); PE(17:0cycw7c/17:0cycw7c); PG(14:0/17:0cycw7c); PGP(18:1(9Z)/18:1(9Z)); PS(17:0/17:0); PS(19:iso/18:1(9Z)); Pyrophosphate; Stearoyl-CoA

Pathway: phospholipid biosynthesis (CL(17:0cycw7c/17:0cycw7c/17:0cycw7c/14:0)) (PW001708)